One subsystem of AGORA2 Bacillus licheniformis ATCC 14580, a genome-scale metabolic model of Bacillus licheniformis ATCC 14580, version 2.01: 8 reactions and 6 genes.

reaction | equation | compartment | EC | gene rule | PMID
arabinotriose arabinosidase | Arabinotriose + 2 H2O -> 3 L-arabinose | extracellular space | 3.2.1.55 | g.649.peg.2412 | -
Inulin degradation by beta-2->1-fructanase | 29 H2O + Chicory inulin -> 29 D-Fructose + D-glucose | cytosol | - | - | -
Pectin degradation, extracellular | 390 H2O + H+ + pectins -> 390 D-Galacturonate + 195 methanol | extracellular space | 3.2.1.15 | - | -
a-galactosidase (stachyose) | H2O + Stachyose <-> D-Galactose + Raffinose | cytosol | 3.2.1.22 | g.649.peg.641 | -
Raffinose galactohydrolase | H2O + Raffinose -> D-Galactose + Sucrose | cytosol | 3.2.1.22 | g.649.peg.641 | -
sucrose hydrolyzing enzyme | H2O + Sucrose -> D-Fructose + D-glucose | cytosol | 3.2.1.26 | g.649.peg.4039 | -
raffinose hydrolyzing enzyme | H2O + Raffinose -> D-Fructose + Melibiose | cytosol | 3.2.1.26 | g.649.peg.3189 or g.649.peg.3651 or g.649.peg.2165 | -
a-galactosidase (melibiose) | H2O + Melibiose -> D-Galactose + D-glucose | cytosol | 3.2.1.22 | g.649.peg.641 | -

Genes: g.649.peg.2412, g.649.peg.641, g.649.peg.3189, g.649.peg.3651, g.649.peg.2165, g.649.peg.4039

Subsystem: Plant polysaccharide degradation